One subsystem of Lactobacillus rhamnosus strain Lrh25 (Tjmoutinho/Lactobacillus), a genome-scale metabolic model of Lacticaseibacillus rhamnosus: 3 reactions and 7 genes.
The model file names no subsystems; reactions are grouped by the subsystem or pathway that their identifiers have in BiGG, VMH, KEGG or MetaCyc, so a group may be only a fragment of its pathway.

1. 2-phenylacetamide amidohydrolase, EC 3.5.1.4
   H2O + H+ + 2-Phenylacetamide ⇌ NH3 + PACT  (cytosol)
   Genes: 47715_._160_._peg_._2505

2. acetaldehyde:NAD+ oxidoreductase (CoA-acetylating), EC 1.2.1.10
   NAD + CoA + Acetaldehyde ⇌ NADH + Acetyl-CoA + H+  (cytosol)
   Genes: 47715_._160_._peg_._1908

3. L-Phenylalanine:2-oxoglutarate aminotransferase, EC 2.6.1.1, 2.6.1.5, 2.6.1.57
   2-Oxoglutarate + L-Phenylalanine ⇌ L-Glutamate + Phenylpyruvate  (cytosol)
   Genes: (47715_._160_._peg_._2773 or 47715_._160_._peg_._969) or (47715_._160_._peg_._2314 or 47715_._160_._peg_._3085 or 47715_._160_._peg_._3086)

Genes: 47715_._160_._peg_._2505, 47715_._160_._peg_._1908, 47715_._160_._peg_._2773, 47715_._160_._peg_._969, 47715_._160_._peg_._2314, 47715_._160_._peg_._3085, 47715_._160_._peg_._3086

Subsystem: Phenylalanine metabolism